# Cardiolipin Biosynthesis CL(20:5(5Z,8Z,11Z,14Z,17Z)/18:0/18:4(6Z,9Z,12Z,15Z)/22:5(4Z,7Z,10Z,13Z,16Z)) (SMP0319121)

Organism: Mus musculus
Category: Metabolite Pathway / Metabolic

## Description
Cardiolipin (CL) is an important component of the inner mitochondrial membrane where it constitutes about 20% of the total lipid composition. It is essential for the optimal function of numerous enzymes that are involved in mitochondrial energy metabolism (Wikipedia). Cardiolipin biosynthesis occurs mainly in the mitochondria, but there also exists an alternative synthesis route for CDP-diacylglycerol that takes place in the endoplasmic reticulum. This second route may supplement this pathway. All membrane-localized enzymes are coloured dark green in the image. First, dihydroxyacetone phosphate (or glycerone phosphate) from glycolysis is used by the cytosolic enzyme glycerol-3-phosphate dehydrogenase [NAD(+)] to synthesize sn-glycerol 3-phosphate. Second, the mitochondrial outer membrane enzyme glycerol-3-phosphate acyltransferase esterifies an acyl-group to the sn-1 position of sn-glycerol 3-phosphate to form 1-acyl-sn-glycerol 3-phosphate (lysophosphatidic acid or LPA). Third, the enzyme 1-acyl-sn-glycerol-3-phosphate acyltransferase converts LPA into phosphatidic acid (PA or 1,2-diacyl-sn-glycerol 3-phosphate) by esterifying an acyl-group to the sn-2 position of the glycerol backbone. PA is then transferred to the inner mitochondrial membrane to continue cardiolipin synthesis. Fourth, magnesium-dependent phosphatidate cytidylyltransferase catalyzes the conversion of PA into CDP-diacylglycerol. Fifth, CDP-diacylglycerol--glycerol-3-phosphate 3-phosphatidyltransferase synthesizes phosphatidylglycerophosphate (PGP). Sixth, phosphatidylglycerophosphatase and protein-tyrosine phosphatase dephosphorylates PGP to form phosphatidylglycerol (PG). Last, cardiolipin synthase catalyzes the synthesis of cardiolipin by transferring a phosphatidyl group from a second CDP-diacylglycerol to PG. It requires a divalent metal cation cofactor.

## Proteins
Glycerol-3-phosphate dehydrogenase [NAD(+)], cytoplasmic (Gpd1, P13707); Glycerol-3-phosphate dehydrogenase [NAD(+)], cytoplasmic (Gpd1, Q5DTS5); 1-Acyl-sn-glycerol-3-phosphate acyltransferase epsilon (Agpat5, Q9D1E8); 1-acyl-sn-glycerol-3-phosphate acyltransferase epsilon (Agpat5, Q8CGN6); Phosphatidate cytidylyltransferase 2 (Cds2, Q99L43); Phosphatidate cytidylyltransferase 2 (Cds2, Q6NSU1); CDP-diacylglycerol--glycerol-3-phosphate 3-phosphatidyltransferase, mitochondrial (Pgs1, Q8BHF7); CDP-diacylglycerol--glycerol-3-phosphate 3-phosphatidyltransferase, mitochondrial (Pgs1, Q8R4R7); Phosphatidylglycerophosphatase and protein-tyrosine phosphatase 1 (Ptpmt1, Q66GT5); Phosphatidylglycerophosphatase and protein-tyrosine phosphatase 1 (Ptpmt1, Q9D622); Glycerol-3-phosphate acyltransferase; Cardiolipin synthase

## Genes in the diagram
Gpam, Crls1

## Metabolites
Coenzyme A; Cytidine monophosphate; Cytidine triphosphate; Dihydroxyacetone phosphate; Eicosapentaenoyl-CoA; Glycerol 3-phosphate; Hydrogen Ion; LysoPA(20:5(5Z,8Z,11Z,14Z,17Z)/0:0); NAD; NADH; PA(20:5(5Z,8Z,11Z,14Z,17Z)/18:0); PG(16:0/16:0); Phosphate; Pyrophosphate; Stearoyl-CoA; Water

## Reactions among these elements
1. Dihydroxyacetone phosphate + NADH => Glycerol 3-phosphate + NAD; catalyst: Glycerol-3-phosphate dehydrogenase [NAD(+)], cytoplasmic (Gpd1)
2. Eicosapentaenoyl-CoA + Glycerol 3-phosphate => Coenzyme A + LysoPA(20:5(5Z,8Z,11Z,14Z,17Z)/0:0); catalyst: Glycerol-3-phosphate acyltransferase (Gpam)

## References
PMID 3027100, PMID 3755721, PMID 3015943, PMID 1721057, PMID 16682971, PMID 16141072